# Non-homologous end-joining - Chryseobacterium sp. PMSZPI
KEGG pathway chrr03450
Organism: Chryseobacterium sp. PMSZPI (Prokaryotes > Bacteria > Bacteroidota > Chryseobacterium)
Derived from the reference map by orthology, which does not show that the pathway is active here.
Only part of this genome's gene assignments is listed here.
Class: Genetic Information Processing > Replication and repair

[Genes]
* ligD (ACL0VS_06550): bifunctional non-homologous end joining protein LigD [K01971; EC 6.5.1.1]
